KBase model GCF_000013945.1: Fatty acid biosynthesis
Organism: Leptospira borgpetersenii serovar Hardjo-bovis str. L550
14 reactions and 12 genes.
The model file names no subsystems; reactions are grouped by the subsystem or pathway that their identifiers have in BiGG, VMH, KEGG or MetaCyc, so a group may be only a fragment of its pathway.

1. biotin-carboxyl-carrier-protein:carbon-dioxide ligase (ADP-forming), EC 6.3.4.14
   ATP + H2CO3 + Holo-[carboxylase] <=> ADP + Phosphate + H+ + Carboxybiotin-carboxyl-carrier protein  (cytosol)
   Genes: LBL_RS10705 and LBL_RS08195 and LBL_RS10700
   KEGG R04385

2. (3R)-3-Hydroxypalmitoyl-[acyl-carrier-protein]:NADP+ oxidoreductase, EC 1.1.1.100, 2.3.1.85, 2.3.1.86
   NADP + R-3-hydroxypalmitoyl-acyl-carrierprotein- <=> NADPH + 3-oxohexadecanoyl-acp  (cytosol)
   Genes: LBL_RS18105 and LBL_RS06675 and LBL_RS12050 and LBL_RS05230
   KEGG R04543

3. (3R)-3-Hydroxydodecanoyl-[acyl-carrier-protein]:NADP+ oxidoreductase, EC 1.1.1.100, 2.3.1.85, 2.3.1.86
   NADP + D-3-Hydroxydodecanoyl-[acp] <=> NADPH + 3-oxododecanoyl-acp  (cytosol)
   Genes: LBL_RS12050 and LBL_RS18105 and LBL_RS06675 and LBL_RS05230
   KEGG R04964

4. (3R)-3-Hydroxydecanoyl-[acyl-carrier-protein]:NADP+ oxidoreductase, EC 1.1.1.100, 2.3.1.85, 2.3.1.86
   NADP + (R)-3-Hydroxydecanoyl-[acyl-carrier protein] <=> NADPH + H+ + 3-oxodecanoyl-acp  (cytosol)
   Genes: LBL_RS12050 and LBL_RS18105 and LBL_RS06675 and LBL_RS05230
   KEGG R04534

5. (3R)-3-Hydroxyhexanoyl-[acyl-carrier-protein]:NADP+ oxidoreductase, EC 1.1.1.100, 2.3.1.85, 2.3.1.86
   NADP + D-3-Hydroxyhexanoyl-[acp] <=> NADPH + 3-Oxohexanoyl-[acp]  (cytosol)
   Genes: LBL_RS18105 and LBL_RS06675 and LBL_RS12050 and LBL_RS05230
   KEGG R04953

6. fatty-acid--CoA ligase (hexadecenoate), peroxisomal
   ATP + CoA + hexadecenoate => PPi + AMP + Hexadecenoyl-CoA  (cytosol)
   Genes: LBL_RS11990 and LBL_RS08770 and LBL_RS08595 and LBL_RS08045 and LBL_RS00255

7. (3R)-3-Hydroxybutanoyl-[acyl-carrier protein]:NADP+ oxidoreductase, EC 1.1.1.100, 2.3.1.85, 2.3.1.86
   NADP + (R)-3-Hydroxybutanoyl-[acyl-carrier protein] <=> NADPH + Acetoacetyl-ACP  (cytosol)
   Genes: LBL_RS12050 and LBL_RS18105 and LBL_RS06675 and LBL_RS05230
   KEGG R04533

8. FabH, EC 2.3.1.180
   CoA + CO2 + Acetoacetyl-ACP => Acetyl-CoA + Malonyl-acyl-carrierprotein-  (cytosol)

9. Acetyl-CoA:carbon-dioxide ligase (ADP-forming), EC 6.4.1.2
   ATP + Acetyl-CoA + H2CO3 <=> ADP + Phosphate + H+ + Malonyl-CoA  (cytosol)
   Genes: LBL_RS10700
   KEGG R00742

10. dodecanoyl-[acyl-carrier-protein]:malonyl-[acyl-carrier-protein] C-acyltransferase (decarboxylating), EC 2.3.1.179, 2.3.1.180, 2.3.1.41
   Dodecanoyl-ACP + Malonyl-acyl-carrierprotein- => CO2 + 3-oxotetradecanoyl-acp + ACP  (cytosol)
   KEGG R04726

11. (3R)-3-Hydroxytetradecanoyl-[acyl-carrier-protein]:NADP+ oxidoreductase, EC 1.1.1.100, 2.3.1.85, 2.3.1.86
   NADP + HMA <=> NADPH + 3-oxotetradecanoyl-acp  (cytosol)
   Genes: LBL_RS12050 and LBL_RS18105 and LBL_RS06675 and LBL_RS05230
   KEGG R04566

12. fatty-acyl-ACP synthase (n-C14:0ACP), mitochondrial
   H2O + 2 NADP + CO2 + Myristoyl-ACP + ACP => 2 NADPH + 2 H+ + Dodecanoyl-ACP + Malonyl-acyl-carrierprotein-  (cytosol)

13. Palmitate:CoA ligase (AMP-forming), EC 6.2.1.3
   ATP + CoA + Palmitate => PPi + AMP + H+ + Palmitoyl-CoA  (cytosol)
   Genes: LBL_RS11990 and LBL_RS08770 and LBL_RS08595 and LBL_RS08045 and LBL_RS00255
   KEGG R01280

14. (3R)-3-Hydroxyoctanoyl-[acyl-carrier-protein]:NADP+ oxidoreductase, EC 1.1.1.100, 2.3.1.85, 2.3.1.86
   NADP + (R)-3-Hydroxyoctanoyl-[acyl-carrier protein] <=> NADPH + H+ + 3-oxooctanoyl-acp  (cytosol)
   Genes: LBL_RS12050 and LBL_RS06675 and LBL_RS18105 and LBL_RS05230
   KEGG R04536